Dioxin degradation in Acetobacter pasteurianus IFO 3283-01-42C
Subsystem of Path2Models BMID000000141666, a genome-scale metabolic model of Acetobacter pasteurianus IFO 3283-01-42C. It holds 3 reactions and 19 genes.
The model assigns no subsystems; reactions are grouped by the KEGG pathway of their KEGG reaction, so a group may be only a fragment of its pathway. Arrows are two-way because the pipeline did not curate directions.

reaction | equation | compartment | EC | gene rule | PMID
salicylate,NADH:oxygen oxidoreductase (1-hydroxylating, decarboxylating) | 2 H(+) + NADH(2-) + salicylate + dioxygen ⇌ CO(2) + catechol + H2O + NAD(+) | intracellular | 1.14.13.1 | MetaCyc_GI0T_2383_MONOMER | -
4-Oxalocrotonate carboxy-lyase | H(+) + (3E)-2-oxohex-3-enedioate ⇌ CO(2) + 2-Hydroxy-2,4-pentadienoate | intracellular | 4.1.1.77 | - | -
acetaldehyde:NAD+ oxidoreductase (CoA-acetylating) | H(+) + NADH(2-) + acetyl-CoA(4-) ⇌ CoA + acetaldehyde + NAD(+) | intracellular | 1.2.1.10 | MetaCyc_GI0T_2899_MONOMER or MetaCyc_GI0T_2744_MONOMER or MetaCyc_GI0T_24_MONOMER or MetaCyc_GI0T_464_MONOMER or MetaCyc_GI0T_466_MONOMER or MetaCyc_GI0T_467_MONOMER or MetaCyc_GI0T_581_MONOMER or MetaCyc_GI0T_815_MONOMER or MetaCyc_GI0T_1028_MONOMER or MetaCyc_GI0T_1029_MONOMER or MetaCyc_GI0T_1030_MONOMER or MetaCyc_GI0T_1317_MONOMER or MetaCyc_GI0T_1394_MONOMER or MetaCyc_GI0T_2045_MONOMER or MetaCyc_GI0T_2056_MONOMER or MetaCyc_GI0T_2213_MONOMER or MetaCyc_GI0T_2244_MONOMER or MetaCyc_GI0T_2381_MONOMER | -